L-phenylalanine biosynthesis I in an organism or community that the file does not name
Subsystem of SGB_008 (petemeng/metagenomics-best-practices), a genome-scale metabolic model of an organism or community that the file does not name. It holds 12 reactions and 3 genes.

1. Chorismate pyruvatemutase (rxn01256_c0), EC 5.4.99.5
   Chorismate => Prephenate  (cytosol)
   Genes: SGB_008__k141_37288_3

2. L-arogenate:2-oxoglutarate aminotransferase (rxn01270_c0), EC 2.6.1.1, 2.6.1.57, 2.6.1.27
   Oxaloacetate + Pretyrosine <=> L-Aspartate + Prephenate  (cytosol)
   Genes: SGB_008__k141_14591_4

3. L-Aspartate:2-oxoglutarate aminotransferase (rxn00260_c0), EC 2.6.1.1, 2.6.1.57, 2.6.1.27
   2-Oxoglutarate + L-Aspartate <=> L-Glutamate + Oxaloacetate  (cytosol)
   Genes: SGB_008__k141_7108_5

4. L-Tryptophan:2-oxoglutarate aminotransferase (rxn00483_c0), EC 2.6.1.1, 2.6.1.57, 2.6.1.27
   2-Oxoglutarate + L-Tryptophan <=> L-Glutamate + Indolepyruvate  (cytosol)
   Genes: SGB_008__k141_14591_4

5. L-Phenylalanine:2-oxoglutarate aminotransferase (rxn00493_c0), EC 2.6.1.1, 2.6.1.57, 2.6.1.27
   2-Oxoglutarate + L-Phenylalanine <=> L-Glutamate + Phenylpyruvate  (cytosol)
   Genes: SGB_008__k141_7108_5

6. L-Tyrosine:2-oxoglutarate aminotransferase (rxn00527_c0), EC 2.6.1.1, 2.6.1.57, 2.6.1.27
   2-Oxoglutarate + L-Tyrosine <=> L-Glutamate + p-hydroxyphenylpyruvate  (cytosol)
   Genes: SGB_008__k141_7108_5

7. L-Cysteine:2-oxoglutarate aminotransferase (rxn00647_c0), EC 2.6.1.1, 2.6.1.57, 2.6.1.27
   2-Oxoglutarate + L-Cysteine <=> L-Glutamate + Mercaptopyruvate  (cytosol)
   Genes: SGB_008__k141_7108_5

8. L-Cysteate:2-oxoglutarate aminotransferase (rxn01757_c0), EC 2.6.1.1, 2.6.1.57, 2.6.1.27
   2-Oxoglutarate + L-Cysteate <=> L-Glutamate + 3-Sulfopyruvate  (cytosol)
   Genes: SGB_008__k141_7108_5

9. 3-Sulfino-L-alanine:2-oxoglutarate aminotransferase (rxn01906_c0), EC 2.6.1.1, 2.6.1.57, 2.6.1.27
   2-Oxoglutarate + 3-Sulfinoalanine <=> L-Glutamate + 3-Sulfinopyruvate  (cytosol)
   Genes: SGB_008__k141_7108_5

10. 5-Hydroxy-L-tryptophan:2-oxoglutarate aminotransferase (rxn01947_c0), EC 2.6.1.1, 2.6.1.57, 2.6.1.27
   2-Oxoglutarate + 5-Hydroxy-L-tryptophan <=> L-Glutamate + 5-Hydroxyindolepyruvate  (cytosol)
   Genes: SGB_008__k141_14591_4

11. 2-keto-4-methylthiobutyrate transamination (rxn05108_c0), EC 2.6.1.1, 2.6.1.57, 2.6.1.27
   L-Glutamate + 4-methylthio 2-oxobutyrate <=> L-Methionine + 2-Oxoglutarate  (cytosol)
   Genes: SGB_008__k141_14591_4

12. L-erythro-4-Hydroxyglutamate:2-oxoglutarate aminotransferase (rxn15507_c0), EC 2.6.1.1, 2.6.1.57, 2.6.1.27
   2-Oxoglutarate + (2S,4R)-2-amino-4-hydroxypentanedioate <=> L-Glutamate + (2R)-2-hydroxy-4-oxopentanedioate  (cytosol)
   Genes: SGB_008__k141_7108_5